Limosilactobacillus_mucosae_MAG_01__testmultiplegenomes.RAST.fbamodel (TheMEMOLab/SalmonMicrobialGenomeAtlas_SMGA): genome-scale metabolic model of Limosilactobacillus mucosae
File Limosilactobacillus_mucosae_MAG_01__testmultiplegenomes.RAST.fbamodel.sbml in the GitHub repository TheMEMOLab/SalmonMicrobialGenomeAtlas_SMGA.

The model has 649 reactions, 798 metabolites and 234 genes. Metabolites by compartment: cytosol_0 610, extracellular_0 188.
The model file names no subsystems; reactions are grouped by the subsystem or pathway that their identifiers have in BiGG, VMH, KEGG or MetaCyc, so a group may be only a fragment of its pathway.

Subsystems (reactions, genes):
- Reactions with no subsystem: 120, 75
- Transport: 99, 32
- Exchange and demand reactions: 95, 0
- Fatty acid biosynthesis: 37, 12
- Pyrimidine metabolism: 36, 10
- Purine metabolism: 24, 15
- Lipopolysaccharide biosynthesis: 18, 2
- Cysteine and methionine metabolism: 12, 10
- Porphyrin and chlorophyll metabolism: 12, 0
- Pentose phosphate pathway: 11, 8
- Ubiquinone and other terpenoid-quinone biosynthesis: 11, 3
- Glycolysis / Gluconeogenesis: 10, 9
- Histidine metabolism: 10, 12
- Folate biosynthesis: 9, 8
- Terpenoid backbone biosynthesis: 9, 4
- Pentose and glucuronate interconversions: 8, 9
- Arginine and proline metabolism: 7, 5
- Phenylalanine, tyrosine and tryptophan biosynthesis: 7, 4
- Streptomycin biosynthesis: 6, 3
- Nicotinate and nicotinamide metabolism: 6, 5
- Peptidoglycan biosynthesis: 6, 3
- Pantothenate and CoA biosynthesis: 6, 3
- Alanine, aspartate and glutamate metabolism: 6, 7
- biotin biosynthesis I: 6, 5
- Pyruvate metabolism: 4, 4
- One carbon pool by folate: 4, 1
- Amino sugar and nucleotide sugar metabolism: 4, 3
- Phenylalanine metabolism: 3, 5
- Methane metabolism: 3, 0
- Vitamin B6 metabolism: 3, 1
- Lysine biosynthesis: 3, 0
- Galactose metabolism: 3, 3
- D-Glutamine and D-glutamate metabolism: 3, 3
- Glycine, serine and threonine metabolism: 3, 2
- Taurine and hypotaurine metabolism: 2, 2
- Glycerophospholipid metabolism: 2, 1
- Riboflavin metabolism: 2, 1
- Propanoate metabolism: 2, 2
- Glycerolipid metabolism: 2, 2
- Inositol phosphate metabolism: 2, 1
- Biotin metabolism: 2, 1
- superpathway of chorismate metabolism: 2, 2
- Starch and sucrose metabolism: 2, 2
- Tryptophan metabolism: 2, 1
- Lipid A-core biosynthesis (E. coli K-12): 2, 0
- Citrate cycle (TCA cycle): 1, 2
- Fatty Acid Degradation: 1, 1
- glycerol degradation I: 1, 1
- ATP biosynthesis: 1, 8
- superpathway of methylglyoxal degradation: 1, 2
- Carbon fixation in photosynthetic organisms: 1, 1
- methanogenesis from H2 and CO2: 1, 1
- Nitrogen metabolism: 1, 0
- Aminobenzoate degradation: 1, 1
- Lysine degradation: 1, 0
- rubber biosynthesis: 1, 1
- glycerol degradation V: 1, 1
- Thiamine metabolism: 1, 1
- Valine, leucine and isoleucine biosynthesis: 1, 0
- Sulfur metabolism: 1, 1
- D-Alanine metabolism: 1, 1
- Styrene degradation: 1, 1
- 9-decynoate biosynthesis: 1, 2
- L-lysine degradation VII: 1, 0
- iron reduction and absorption: 1, 0
- Glutathione metabolism: 1, 0
- superpathway of (Kdo)2-lipid A biosynthesis: 1, 0
- Synthesis and degradation of ketone bodies: 1, 0

Biomass reaction GramNegativeBiomass auto biomass: 0.241799 L-Isoleucine + 0.375389 L-Leucine + 0.00280616 Siroheme + 0.00280616 Fe2+ + 0.00280616 BIOT + RNA transcription + 0.00280616 5-Methyltetrahydrofolate + 0.00280616 Cu2+ + 0.00280616 FAD + 0.00280616 GSH + 0.00280616 UDP-N-acetylglucosamine + 0.00280616 10-Formyltetrahydrofolate + 0.0311453 Phosphatidylglycerol dioctadecanoyl + 0.00280616 Co2+ + 0.427934 L-Alanine + 0.00280616 FMN + 0.184355 L-Proline + 0.135407 GTP + Protein biosynthesis + 0.00280616 ACP + 35.5403 H2O + 0.00280616 Tetrahydrofolate + 0.285438 L-Lysine + 0.00280616 Ubiquinone-8 + 0.0150599 dCTP + 0.0150599 dGTP + 0.0169824 TTP + 0.00280616 Putrescine + 0.00280616 Calomide + 0.00280616 Mg + 0.00280616 Sulfate + DNA replication + 0.120677 L-Tyrosine + 0.219088 L-Glutamate + 0.00280616 Riboflavin + 0.00280616 NAD + 0.50987 Glycine + 0.200831 L-Asparagine + 0.00280616 Mn2+ + 40.1102 ATP + 0.0250106 Peptidoglycan polymer (n subunits) + 0.00280616 2-Demethylmenaquinone 8 + 0.00280616 Zn2+ + 0.246697 L-Arginine + 0.0311453 phosphatidylethanolamine dioctadecanoyl + 0.00280616 Pyridoxal phosphate + 0.0169824 dATP + 0.00280616 Cl- + 0.0908319 UTP + 0.0841036 CTP + 0.211073 L-Threonine + 0.00280616 K+ + 0.0250106 Bactoprenyl diphosphate + 0.00280616 S-Adenosyl-L-methionine + 0.00280616 Heme + 0.0761465 L-Cysteine + 0.200831 L-Aspartate + 0.00280616 Spermidine + 0.0250106 core oligosaccharide lipid A + 0.00280616 CoA + 0.352233 L-Valine + 0.00280616 Ca2+ + 0.179456 L-Serine + 0.00280616 TPP + 0.0472019 L-Tryptophan + 0.00280616 NADP + 0.00280616 Menaquinone 8 + 0.00280616 fe3 + 0.154519 L-Phenylalanine + 0.0792636 L-Histidine + 0.127801 L-Methionine + 0.0311453 Stearoylcardiolipin (B. subtilis) + 0.219088 L-Glutamine => 40 ADP + 39.9972 Phosphate + 0.0250106 Peptidoglycan polymer (n-1 subunits) + Biomass + 0.00280616 Dimethylbenzimidazole + 0.00280616 apo-ACP + 0.00280616 Cobinamide + 0.484603 PPi + 40 H+